Cardiolipin Biosynthesis CL(20:2(11Z,14Z)/20:4(5Z,8Z,11Z,14Z)/20:4(5Z,8Z,11Z,14Z)/20:5(5Z,8Z,11Z,14Z,17Z)) (SMP0335822, PW341557)

Organism: Mus musculus
Category: Metabolite Pathway / Metabolic
Propagated by homology from PW252004

Description:
Cardiolipin (CL) is an important component of the inner mitochondrial membrane where it constitutes about 20% of the total lipid composition. It is essential for the optimal function of numerous enzymes that are involved in mitochondrial energy metabolism (Wikipedia). Cardiolipin biosynthesis occurs mainly in the mitochondria, but there also exists an alternative synthesis route for CDP-diacylglycerol that takes place in the endoplasmic reticulum. This second route may supplement this pathway. All membrane-localized enzymes are coloured dark green in the image. First, dihydroxyacetone phosphate (or glycerone phosphate) from glycolysis is used by the cytosolic enzyme glycerol-3-phosphate dehydrogenase [NAD(+)] to synthesize sn-glycerol 3-phosphate. Second, the mitochondrial outer membrane enzyme glycerol-3-phosphate acyltransferase esterifies an acyl-group to the sn-1 position of sn-glycerol 3-phosphate to form 1-acyl-sn-glycerol 3-phosphate (lysophosphatidic acid or LPA). Third, the enzyme 1-acyl-sn-glycerol-3-phosphate acyltransferase converts LPA into phosphatidic acid (PA or 1,2-diacyl-sn-glycerol 3-phosphate) by esterifying an acyl-group to the sn-2 position of the glycerol backbone. PA is then transferred to the inner mitochondrial membrane to continue cardiolipin synthesis. Fourth, magnesium-dependent phosphatidate cytidylyltransferase catalyzes the conversion of PA into CDP-diacylglycerol. Fifth, CDP-diacylglycerol--glycerol-3-phosphate 3-phosphatidyltransferase synthesizes phosphatidylglycerophosphate (PGP). Sixth, phosphatidylglycerophosphatase and protein-tyrosine phosphatase dephosphorylates PGP to form phosphatidylglycerol (PG). Last, cardiolipin synthase catalyzes the synthesis of cardiolipin by transferring a phosphatidyl group from a second CDP-diacylglycerol to PG. It requires a divalent metal cation cofactor.

Reactions among these elements:
1. Dihydroxyacetone phosphate + NADH => Glycerol 3-phosphate + NAD; enzyme: Glycerol-3-phosphate dehydrogenase [NAD(+)], cytoplasmic (Gpd1)
2. Eicosadienoyl-CoA + Glycerol 3-phosphate => Coenzyme A + LysoPA(20:2(11Z,14Z)/0:0); enzyme: Glycerol-3-phosphate acyltransferase (Gpam)
3. LysoPA(20:2(11Z,14Z)/0:0) + Arachidonyl-CoA => Coenzyme A + PA(20:2(11Z,14Z)/20:4(5Z,8Z,11Z,14Z)); enzyme: 1-Acyl-sn-glycerol-3-phosphate acyltransferase epsilon

Proteins:
Glycerol-3-phosphate dehydrogenase [NAD(+)], cytoplasmic (Gpd1, P13707); Glycerol-3-phosphate dehydrogenase [NAD(+)], cytoplasmic (Gpd1, Q5DTS5); 1-Acyl-sn-glycerol-3-phosphate acyltransferase epsilon (Agpat5, Q9D1E8); 1-acyl-sn-glycerol-3-phosphate acyltransferase epsilon (Agpat5, Q8CGN6); Phosphatidate cytidylyltransferase 2 (Cds2, Q99L43); Phosphatidate cytidylyltransferase 2 (Cds2, Q6NSU1); CDP-diacylglycerol--glycerol-3-phosphate 3-phosphatidyltransferase, mitochondrial (Pgs1, Q8BHF7); CDP-diacylglycerol--glycerol-3-phosphate 3-phosphatidyltransferase, mitochondrial (Pgs1, Q8R4R7); Phosphatidylglycerophosphatase and protein-tyrosine phosphatase 1 (Ptpmt1, Q66GT5); Phosphatidylglycerophosphatase and protein-tyrosine phosphatase 1 (Ptpmt1, Q9D622); Glycerol-3-phosphate acyltransferase; Cardiolipin synthase

Genes in the diagram:
Gpam, Crls1

Metabolites:
Arachidonyl-CoA; CDP-DG(20:4(5Z,8Z,11Z,14Z)/20:5(5Z,8Z,11Z,14Z,17Z)); Coenzyme A; Cytidine monophosphate; Cytidine triphosphate; Dihydroxyacetone phosphate; Eicosadienoyl-CoA; Glycerol 3-phosphate; Hydrogen Ion; LysoPA(20:2(11Z,14Z)/0:0); NAD; NADH; PA(20:2(11Z,14Z)/20:4(5Z,8Z,11Z,14Z)); PG(16:0/16:0); Phosphate; Pyrophosphate; Water

References:
PMID 3027100, PMID 3755721, PMID 3015943, PMID 1721057, PMID 16682971, PMID 16141072